Aminobenzoate degradation in Escherichia coli DEC15A
Subsystem of AGORA2 Escherichia coli DEC15A, a genome-scale metabolic model of Escherichia coli DEC15A, version 2.01. It holds 6 reactions and 9 genes.

1. 4 hydroxybenzoate carboxy lyase phenol forming (4HBZCL)
   4-hydroxybenzoate + H+ <=> CO2 + Phenol  (cytosol)
   Genes: BC78_RS01100 or WP_000933227.1

2. 4-Nitrophenyl phosphate phosphohydrolase (4NTPPH2), EC 3.1.3.1, 3.1.3.2, 3.1.3.41
   4-nitrophenyl phosphate(2-) + H2O => H+ + phosphate + 4-Hydroxynitrobenzene, p-Nitrophenol  (cytosol)
   Genes: (BC78_RS21960 or WP_001351506.1) or WP_000114237.1

3. ATP:anthranilate N-adenylyltransferase (AAT)
   anthranilate + ATP <=> N-Adenylylanthranilate + Diphosphate  (cytosol)
   Genes: BC78_RS22970

4. 4-aminobenzoate,NADPH:oxygen oxidoreductase (1-hydroxylating, decarboxylating) (ABZOOR)
   4-Aminobenzoate + 2 H+ + NADPH + O2 => 4-Aminophenol + CO2 + H2O + NADP+  (cytosol)
   Genes: WP_001175457.1 or BC78_RS00325

5. 4-aminobenzoate,NADH:oxygen oxidoreductase (1-hydroxylating, decarboxylating) (ABZOR)
   4-Aminobenzoate + 2 H+ + NADH + O2 => 4-Aminophenol + CO2 + H2O + NAD+  (cytosol)
   Genes: WP_001175457.1 or BC78_RS00325

6. Acylamide aminohydrolase (BZAMAH), EC 3.5.1.4
   Benzamide + H2O => benzoate + Ammonium  (cytosol)
   Genes: BC78_RS22575